A KEGG organism pathway
Organism: Methanococcus maripaludis KA1 (Prokaryotes > Archaea > Methanobacteriota > Methanococcus)
The steps and any description are KEGG's general ones. This genome's genes are matched to them by orthology.

## Reaction sequence 1
(1) Pyruvate => (S)-2-Acetolactate. (S)-2-Acetolactate + CO2 <=> 2 Pyruvate (R00226, EC 2.2.1.6). Catalysed by acetolactate synthase I/II/III large subunit: MMKA1_01470, ilvB (MMKA1_07010); acetolactate synthase I/III small subunit: ilvN (MMKA1_07020).
(2) (S)-2-Acetolactate <=> 3-Hydroxy-3-methyl-2-oxobutanoic acid (R05071, EC 1.1.1.86). Catalysed by ketol-acid reductoisomerase: ilvC (MMKA1_07050).
(3) 3-Hydroxy-3-methyl-2-oxobutanoic acid => (R)-2,3-Dihydroxy-3-methylbutanoate. (R)-2,3-Dihydroxy-3-methylbutanoate + NADP+ <=> 3-Hydroxy-3-methyl-2-oxobutanoic acid + NADPH + H+ (R04440, EC 1.1.1.86). Catalysed by ketol-acid reductoisomerase: ilvC.
Alternative to steps 2-3: (S)-2-Acetolactate => (R)-2,3-Dihydroxy-3-methylbutanoate. (R)-2,3-Dihydroxy-3-methylbutanoate + NADP+ <=> (S)-2-Acetolactate + NADPH + H+ (R04439, EC 1.1.1.86). Catalysed by ketol-acid reductoisomerase: ilvC.
(4) (R)-2,3-Dihydroxy-3-methylbutanoate => 3-Methyl-2-oxobutanoic acid. (R)-2,3-Dihydroxy-3-methylbutanoate <=> 3-Methyl-2-oxobutanoic acid + H2O (R04441, EC 4.2.1.9). Catalysed by dihydroxy-acid dehydratase: ilvD (MMKA1_03250).
(5) 3-Methyl-2-oxobutanoic acid <=> L-Valine. L-Valine + 2-Oxoglutarate <=> 3-Methyl-2-oxobutanoic acid + L-Glutamate (R01214, EC 2.6.1.42). Catalysed by branched-chain amino acid aminotransferase: ilvE (MMKA1_01370).
(6) New starting compound: 2-Oxobutanoate => (S)-2-Aceto-2-hydroxybutanoate. Pyruvate + 2-Oxobutanoate <=> (S)-2-Aceto-2-hydroxybutanoate + CO2 (R08648, EC 2.2.1.6). Catalysed by acetolactate synthase I/II/III large subunit: MMKA1_01470, ilvB; acetolactate synthase I/III small subunit: ilvN.
(7) (S)-2-Aceto-2-hydroxybutanoate <=> (R)-3-Hydroxy-3-methyl-2-oxopentanoate (R05069, EC 1.1.1.86). Catalysed by ketol-acid reductoisomerase: ilvC.
(8) (R)-3-Hydroxy-3-methyl-2-oxopentanoate => (R)-2,3-Dihydroxy-3-methylpentanoate. (R)-2,3-Dihydroxy-3-methylpentanoate + NADP+ <=> (R)-3-Hydroxy-3-methyl-2-oxopentanoate + NADPH + H+ (R05068, EC 1.1.1.86). Catalysed by ketol-acid reductoisomerase: ilvC.
(9) (R)-2,3-Dihydroxy-3-methylpentanoate => (S)-3-Methyl-2-oxopentanoic acid. (R)-2,3-Dihydroxy-3-methylpentanoate <=> (S)-3-Methyl-2-oxopentanoic acid + H2O (R05070, EC 4.2.1.9). Catalysed by dihydroxy-acid dehydratase: ilvD.
(10) (S)-3-Methyl-2-oxopentanoic acid <=> L-Isoleucine. L-Isoleucine + 2-Oxoglutarate <=> (S)-3-Methyl-2-oxopentanoic acid + L-Glutamate (R02199, EC 2.6.1.42). Catalysed by branched-chain amino acid aminotransferase: ilvE.

## Reaction sequence 2
(1) L-Aspartate => 4-Phospho-L-aspartate. ATP + L-Aspartate <=> ADP + 4-Phospho-L-aspartate (R00480, EC 2.7.2.4). Catalysed by aspartate kinase: MMKA1_11770.
(2) 4-Phospho-L-aspartate => L-Aspartate 4-semialdehyde. L-Aspartate 4-semialdehyde + Orthophosphate + NADP+ <=> 4-Phospho-L-aspartate + NADPH + H+ (R02291, EC 1.2.1.11). Catalysed by aspartate-semialdehyde dehydrogenase: asd (MMKA1_16150).
(3) L-Aspartate 4-semialdehyde => (2S,4S)-4-Hydroxy-2,3,4,5-tetrahydrodipicolinate. L-Aspartate 4-semialdehyde + Pyruvate <=> (2S,4S)-4-Hydroxy-2,3,4,5-tetrahydrodipicolinate + H2O (R10147, EC 4.3.3.7). Catalysed by 4-hydroxy-tetrahydrodipicolinate synthase: dapA (MMKA1_06240).
(4) (2S,4S)-4-Hydroxy-2,3,4,5-tetrahydrodipicolinate => 2,3,4,5-Tetrahydrodipicolinate. 2,3,4,5-Tetrahydrodipicolinate + NAD+ + H2O <=> (2S,4S)-4-Hydroxy-2,3,4,5-tetrahydrodipicolinate + NADH + H+ (R04198, EC 1.17.1.8). Catalysed by 4-hydroxy-tetrahydrodipicolinate reductase: dapB (MMKA1_10210). Alternatively: 2,3,4,5-Tetrahydrodipicolinate + NADP+ + H2O <=> (2S,4S)-4-Hydroxy-2,3,4,5-tetrahydrodipicolinate + NADPH + H+ (R04199, EC 1.17.1.8). Catalysed by 4-hydroxy-tetrahydrodipicolinate reductase: dapB.
(5) 2,3,4,5-Tetrahydrodipicolinate => LL-2,6-Diaminoheptanedioate. LL-2,6-Diaminoheptanedioate + 2-Oxoglutarate <=> 2,3,4,5-Tetrahydrodipicolinate + L-Glutamate + H2O (R07613, EC 2.6.1.83). Catalysed by LL-diaminopimelate aminotransferase: MMKA1_17560.
(6) LL-2,6-Diaminoheptanedioate <=> meso-2,6-Diaminoheptanedioate (R02735, EC 5.1.1.7). Catalysed by diaminopimelate epimerase: dapF (MMKA1_10150).
(7) meso-2,6-Diaminoheptanedioate => L-Lysine. meso-2,6-Diaminoheptanedioate <=> L-Lysine + CO2 (R00451, EC 4.1.1.20). Catalysed by diaminopimelate decarboxylase: lysA (MMKA1_13750).

## Reaction sequence 3
(1) Glycerone phosphate <=> D-Glyceraldehyde 3-phosphate. D-Glyceraldehyde 3-phosphate <=> Glycerone phosphate (R01015, EC 5.3.1.1). Catalysed by triosephosphate isomerase (TIM): tpiA (MMKA1_07390).
(2) D-Glyceraldehyde 3-phosphate <=> 3-Phospho-D-glyceroyl phosphate. D-Glyceraldehyde 3-phosphate + Orthophosphate + NAD+ <=> 3-Phospho-D-glyceroyl phosphate + NADH + H+ (R01061, EC 1.2.1.59). Catalysed by glyceraldehyde-3-phosphate dehydrogenase (NAD(P)+) (phosphorylating): gap (MMKA1_03330). Alternatively: D-Glyceraldehyde 3-phosphate + Orthophosphate + NADP+ <=> 3-Phospho-D-glyceroyl phosphate + NADPH + H+ (R01063, EC 1.2.1.59). Catalysed by glyceraldehyde-3-phosphate dehydrogenase (NAD(P)+) (phosphorylating): gap.
(3) 3-Phospho-D-glyceroyl phosphate <=> 3-Phospho-D-glycerate. ATP + 3-Phospho-D-glycerate <=> ADP + 3-Phospho-D-glyceroyl phosphate (R01512, EC 2.7.2.3). Catalysed by phosphoglycerate kinase: pgk (MMKA1_17610).
Alternative to steps 2-3: D-Glyceraldehyde 3-phosphate => 3-Phospho-D-glycerate. D-Glyceraldehyde 3-phosphate + H2O + 2 Oxidized ferredoxin <=> 3-Phospho-D-glycerate + 2 H+ + 2 Reduced ferredoxin (R07159, EC 1.2.7.6). Catalysed by glyceraldehyde-3-phosphate dehydrogenase (ferredoxin): gor (MMKA1_10440).
(4) 3-Phospho-D-glycerate <=> 2-Phospho-D-glycerate. 2-Phospho-D-glycerate <=> 3-Phospho-D-glycerate (R01518, EC 5.4.2.12). Catalysed by 2,3-bisphosphoglycerate-independent phosphoglycerate mutase: apgM (MMKA1_01170), MMKA1_06470, apgM (MMKA1_16630).
(5) 2-Phospho-D-glycerate <=> Phosphoenolpyruvate. 2-Phospho-D-glycerate <=> Phosphoenolpyruvate + H2O (R00658, EC 4.2.1.11). Catalysed by enolase 1/2/3: eno (MMKA1_04150).
(6) Phosphoenolpyruvate => Pyruvate. ATP + Pyruvate <=> ADP + Phosphoenolpyruvate (R00200, EC 2.7.1.40). Catalysed by pyruvate kinase: pyk (MMKA1_18360).

## Reaction sequence 4
(1) Chorismate => Anthranilate. Chorismate + Ammonia <=> Anthranilate + Pyruvate + H2O (R00985, EC 4.1.3.27). Catalysed by anthranilate synthase component I: trpE (MMKA1_11650); anthranilate synthase component II: trpG (MMKA1_11640). Alternatively: Chorismate + L-Glutamine <=> Anthranilate + Pyruvate + L-Glutamate (R00986, EC 4.1.3.27). Catalysed by anthranilate synthase component I: trpE; anthranilate synthase component II: trpG.
(2) Anthranilate => N-(5-Phospho-D-ribosyl)anthranilate. N-(5-Phospho-D-ribosyl)anthranilate + Diphosphate <=> Anthranilate + 5-Phospho-alpha-D-ribose 1-diphosphate (R01073, EC 2.4.2.18). Catalysed by anthranilate phosphoribosyltransferase: trpD (MMKA1_11660).
(3) N-(5-Phospho-D-ribosyl)anthranilate <=> 1-(2-Carboxyphenylamino)-1-deoxy-D-ribulose 5-phosphate (R03509, EC 5.3.1.24). Catalysed by phosphoribosylanthranilate isomerase: trpF (MMKA1_11630).
(4) 1-(2-Carboxyphenylamino)-1-deoxy-D-ribulose 5-phosphate => Indoleglycerol phosphate. 1-(2-Carboxyphenylamino)-1-deoxy-D-ribulose 5-phosphate <=> Indoleglycerol phosphate + CO2 + H2O (R03508, EC 4.1.1.48). Catalysed by indole-3-glycerol phosphate synthase: trpC (MMKA1_11670).
(5) Indoleglycerol phosphate => L-Tryptophan. L-Serine + Indoleglycerol phosphate <=> L-Tryptophan + D-Glyceraldehyde 3-phosphate + H2O (R02722, EC 4.2.1.20). Catalysed by tryptophan synthase alpha chain: trpA (MMKA1_11610); tryptophan synthase beta chain: trpB (MMKA1_11620).

## Reaction sequence 5
(1) L-Aspartate => 4-Phospho-L-aspartate. Reaction R00480 (MMKA1_11770), as in step 1 of reaction sequence 2.
(2) 4-Phospho-L-aspartate => L-Aspartate 4-semialdehyde. Reaction R02291 (asd), as in step 2 of reaction sequence 2.
(3) L-Aspartate 4-semialdehyde => L-Homoserine. L-Homoserine + NAD+ <=> L-Aspartate 4-semialdehyde + NADH + H+ (R01773, EC 1.1.1.3). Catalysed by homoserine dehydrogenase: hom (MMKA1_19360). Alternatively: L-Homoserine + NADP+ <=> L-Aspartate 4-semialdehyde + NADPH + H+ (R01775, EC 1.1.1.3). Catalysed by homoserine dehydrogenase: hom.
(4) L-Homoserine => O-Phospho-L-homoserine. ATP + L-Homoserine <=> ADP + O-Phospho-L-homoserine (R01771, EC 2.7.1.39). Catalysed by homoserine kinase: thrB (MMKA1_03020).
(5) O-Phospho-L-homoserine => L-Threonine. O-Phospho-L-homoserine + H2O <=> L-Threonine + Orthophosphate (R01466, EC 4.2.3.1). Catalysed by threonine synthase: thrC (MMKA1_01400).

## Reaction sequence 6
(1) L-Glutamate => N-Acetyl-L-glutamate. Acetyl-CoA + L-Glutamate <=> CoA + N-Acetyl-L-glutamate (R00259, EC 2.3.1.1). Catalysed by glutamate N-acetyltransferase / amino-acid N-acetyltransferase: argJ (MMKA1_09930).
(2) N-Acetyl-L-glutamate => N-Acetyl-L-glutamate 5-phosphate. ATP + N-Acetyl-L-glutamate <=> ADP + N-Acetyl-L-glutamate 5-phosphate (R02649, EC 2.7.2.8). Catalysed by acetylglutamate kinase: argB (MMKA1_00650).
(3) N-Acetyl-L-glutamate 5-phosphate => N-Acetyl-L-glutamate 5-semialdehyde. N-Acetyl-L-glutamate 5-semialdehyde + Orthophosphate + NADP+ <=> N-Acetyl-L-glutamate 5-phosphate + NADPH + H+ (R03443, EC 1.2.1.38). Catalysed by N-acetyl-gamma-glutamyl-phosphate reductase: argC (MMKA1_01210).
(4) N-Acetyl-L-glutamate 5-semialdehyde => N-Acetylornithine. N-Acetylornithine + 2-Oxoglutarate <=> N-Acetyl-L-glutamate 5-semialdehyde + L-Glutamate (R02283, EC 2.6.1.11). Catalysed by acetylornithine/N-succinyldiaminopimelate aminotransferase: argD (MMKA1_12740).
(5) N-Acetylornithine => L-Ornithine. N-Acetylornithine + L-Glutamate <=> L-Ornithine + N-Acetyl-L-glutamate (R02282, EC 2.3.1.35). Catalysed by glutamate N-acetyltransferase / amino-acid N-acetyltransferase: argJ.

## Reaction sequence 7
(1) D-Fructose 6-phosphate + D-Glyceraldehyde 3-phosphate <=> D-Erythrose 4-phosphate + D-Xylulose 5-phosphate (R01067, EC 2.2.1.1). Catalysed by transketolase: MMKA1_12860, MMKA1_12880.
(2) D-Erythrose 4-phosphate + D-Fructose 6-phosphate <=> Sedoheptulose 7-phosphate + D-Glyceraldehyde 3-phosphate. Sedoheptulose 7-phosphate + D-Glyceraldehyde 3-phosphate <=> D-Erythrose 4-phosphate + D-Fructose 6-phosphate (R08575, EC 2.2.1.2). Catalysed by transaldolase: tal (MMKA1_15310).
(3) Sedoheptulose 7-phosphate + D-Glyceraldehyde 3-phosphate <=> D-Ribose 5-phosphate + D-Xylulose 5-phosphate (R01641, EC 2.2.1.1). Catalysed by transketolase: MMKA1_12860, MMKA1_12880.
(4) D-Xylulose 5-phosphate <=> D-Ribulose 5-phosphate. D-Ribulose 5-phosphate <=> D-Xylulose 5-phosphate (R01529, EC 5.1.3.1). Catalysed by ribulose-phosphate 3-epimerase: rpe (MMKA1_12870).
(5) D-Ribulose 5-phosphate <=> D-Ribose 5-phosphate. D-Ribose 5-phosphate <=> D-Ribulose 5-phosphate (R01056, EC 5.3.1.6). Catalysed by ribose 5-phosphate isomerase A: rpiA (MMKA1_13640).

## Reaction sequence 8
(1) Pyruvate => (R)-2-Methylmalate. Acetyl-CoA + Pyruvate + H2O <=> (R)-2-Methylmalate + CoA (R07399, EC 2.3.3.21). Catalysed by (R)-citramalate synthase: cimA (MMKA1_11780).
(2) (R)-2-Methylmalate => 2-Methylmaleate. (R)-2-Methylmalate <=> 2-Methylmaleate + H2O (R03896, EC 4.2.1.35). Catalysed by 3-isopropylmalate/(R)-2-methylmalate dehydratase large subunit: leuC (MMKA1_13290); 3-isopropylmalate/(R)-2-methylmalate dehydratase small subunit: leuD (MMKA1_01410).
(3) 2-Methylmaleate => D-erythro-3-Methylmalate. 2-Methylmaleate + H2O <=> D-erythro-3-Methylmalate (R03898, EC 4.2.1.35). Catalysed by 3-isopropylmalate/(R)-2-methylmalate dehydratase large subunit: leuC; 3-isopropylmalate/(R)-2-methylmalate dehydratase small subunit: leuD.
(4) D-erythro-3-Methylmalate => 2-Oxobutanoate. 2-Oxobutanoate + CO2 + NADH + H+ <=> D-erythro-3-Methylmalate + NAD+ (R00994, EC 1.1.1.85). Catalysed by 3-isopropylmalate dehydrogenase: leuB (MMKA1_05860).

## Reaction sequence 9
(1) D-Fructose 6-phosphate <=> D-arabino-Hex-3-ulose 6-phosphate. D-arabino-Hex-3-ulose 6-phosphate <=> D-Fructose 6-phosphate (R05339, EC 5.3.1.27). Catalysed by 3-hexulose-6-phosphate synthase / 6-phospho-3-hexuloisomerase: MMKA1_14950.
(2) D-arabino-Hex-3-ulose 6-phosphate <=> D-Ribulose 5-phosphate. D-Ribulose 5-phosphate + Formaldehyde <=> D-arabino-Hex-3-ulose 6-phosphate (R05338, EC 4.1.2.43). Catalysed by 3-hexulose-6-phosphate synthase / 6-phospho-3-hexuloisomerase: MMKA1_14950.
(3) D-Ribulose 5-phosphate <=> D-Ribose 5-phosphate. Reaction R01056 (rpiA), as in step 5 of reaction sequence 7.

## Reaction sequence 10
(1) Carbamoyl phosphate + L-Ornithine => L-Citrulline. Carbamoyl phosphate + L-Ornithine <=> Orthophosphate + L-Citrulline (R01398, EC 2.1.3.3). Catalysed by ornithine carbamoyltransferase: argF (MMKA1_06000).
(2) L-Citrulline + L-Aspartate => N-(L-Arginino)succinate. ATP + L-Citrulline + L-Aspartate <=> AMP + Diphosphate + N-(L-Arginino)succinate (R01954, EC 6.3.4.5). Catalysed by argininosuccinate synthase: argG (MMKA1_00760).
(3) N-(L-Arginino)succinate => L-Arginine + Fumarate. N-(L-Arginino)succinate <=> Fumarate + L-Arginine (R01086, EC 4.3.2.1). Catalysed by argininosuccinate lyase: argH (MMKA1_00130).

## Reaction sequence 11 (genes listed for only part of it)
(1) L-Aspartate => 4-Phospho-L-aspartate. Reaction R00480 (MMKA1_11770), as in step 1 of reaction sequence 2.
(2) 4-Phospho-L-aspartate => L-Aspartate 4-semialdehyde. Reaction R02291 (asd), as in step 2 of reaction sequence 2.
(3) L-Aspartate 4-semialdehyde => (2S,4S)-4-Hydroxy-2,3,4,5-tetrahydrodipicolinate. Reaction R10147 (dapA), as in step 3 of reaction sequence 2.
(4) (2S,4S)-4-Hydroxy-2,3,4,5-tetrahydrodipicolinate => 2,3,4,5-Tetrahydrodipicolinate. Reaction R04198 (dapB), as in step 4 of reaction sequence 2. Alternatively: Reaction R04199 (dapB), as in step 4 of reaction sequence 2.
(5) 2,3,4,5-Tetrahydrodipicolinate => N-Succinyl-2-L-amino-6-oxoheptanedioate. Reaction R04365. No gene is listed for this step.
(6) N-Succinyl-2-L-amino-6-oxoheptanedioate => N-Succinyl-LL-2,6-diaminoheptanedioate. N-Succinyl-LL-2,6-diaminoheptanedioate + 2-Oxoglutarate <=> N-Succinyl-2-L-amino-6-oxoheptanedioate + L-Glutamate (R04475, EC 2.6.1.17). Catalysed by acetylornithine/N-succinyldiaminopimelate aminotransferase: argD.
(7) N-Succinyl-LL-2,6-diaminoheptanedioate => LL-2,6-Diaminoheptanedioate. N-Succinyl-LL-2,6-diaminoheptanedioate + H2O <=> Succinate + LL-2,6-Diaminoheptanedioate (R02734, EC 3.5.1.18). Catalysed by succinyl-diaminopimelate desuccinylase: MMKA1_16220.
(8) LL-2,6-Diaminoheptanedioate => meso-2,6-Diaminoheptanedioate. Reaction R02735 (dapF), as in step 6 of reaction sequence 2.
(9) meso-2,6-Diaminoheptanedioate => L-Lysine. Reaction R00451 (lysA), as in step 7 of reaction sequence 2.

## Reaction sequence 12 (genes listed for only part of it)
(1) 5-Phospho-alpha-D-ribose 1-diphosphate => 1-(5-Phospho-D-ribosyl)-ATP. 1-(5-Phospho-D-ribosyl)-ATP + Diphosphate <=> ATP + 5-Phospho-alpha-D-ribose 1-diphosphate (R01071, EC 2.4.2.17). Catalysed by ATP phosphoribosyltransferase: hisG (MMKA1_10460).
(2) 1-(5-Phospho-D-ribosyl)-ATP => Phosphoribosyl-AMP. 1-(5-Phospho-D-ribosyl)-ATP + H2O <=> Phosphoribosyl-AMP + Diphosphate (R04035, EC 3.6.1.31). Catalysed by phosphoribosyl-ATP pyrophosphohydrolase: hisE (MMKA1_00530).
(3) Phosphoribosyl-AMP => 5-(5-Phospho-D-ribosylaminoformimino)-1-(5-phosphoribosyl)-imidazole-4-carboxamide. Phosphoribosyl-AMP + H2O <=> 5-(5-Phospho-D-ribosylaminoformimino)-1-(5-phosphoribosyl)-imidazole-4-carboxamide (R04037, EC 3.5.4.19). Catalysed by phosphoribosyl-AMP cyclohydrolase: hisI (MMKA1_02870).
(4) 5-(5-Phospho-D-ribosylaminoformimino)-1-(5-phosphoribosyl)-imidazole-4-carboxamide <=> N-(5'-Phospho-D-1'-ribulosylformimino)-5-amino-1-(5''-phospho-D-ribosyl)-4-imidazolecarboxamide (R04640, EC 5.3.1.16). Catalysed by phosphoribosylformimino-5-aminoimidazole carboxamide ribotide isomerase: hisA (MMKA1_04360), hisA (MMKA1_19240).
(5) N-(5'-Phospho-D-1'-ribulosylformimino)-5-amino-1-(5''-phospho-D-ribosyl)-4-imidazolecarboxamide => D-erythro-1-(Imidazol-4-yl)glycerol 3-phosphate. N-(5'-Phospho-D-1'-ribulosylformimino)-5-amino-1-(5''-phospho-D-ribosyl)-4-imidazolecarboxamide + L-Glutamine <=> D-erythro-1-(Imidazol-4-yl)glycerol 3-phosphate + 1-(5'-Phosphoribosyl)-5-amino-4-imidazolecarboxamide + L-Glutamate (R04558, EC 4.3.2.10). Catalysed by imidazole glycerol-phosphate synthase subunit HisF: hisF (MMKA1_19560); imidazole glycerol-phosphate synthase subunit HisH: hisH (MMKA1_02610).
(6) D-erythro-1-(Imidazol-4-yl)glycerol 3-phosphate => 3-(Imidazol-4-yl)-2-oxopropyl phosphate. D-erythro-1-(Imidazol-4-yl)glycerol 3-phosphate <=> 3-(Imidazol-4-yl)-2-oxopropyl phosphate + H2O (R03457, EC 4.2.1.19). Catalysed by imidazoleglycerol-phosphate dehydratase: hisB (MMKA1_05950).
(7) 3-(Imidazol-4-yl)-2-oxopropyl phosphate => L-Histidinol phosphate. L-Histidinol phosphate + 2-Oxoglutarate <=> 3-(Imidazol-4-yl)-2-oxopropyl phosphate + L-Glutamate (R03243, EC 2.6.1.9). Catalysed by histidinol-phosphate aminotransferase: hisC (MMKA1_13910).
(8) L-Histidinol phosphate => L-Histidinol. Reaction R03013. No gene is listed for this step.
(9) L-Histidinol => L-Histidinal. L-Histidinol + NAD+ <=> L-Histidinal + NADH + H+ (R03012, EC 1.1.1.23). Catalysed by histidinol dehydrogenase: hisD (MMKA1_11240).
(10) L-Histidinal => L-Histidine. L-Histidinal + H2O + NAD+ <=> L-Histidine + NADH + H+ (R01163, EC 1.1.1.23). Catalysed by histidinol dehydrogenase: hisD.

## Reaction sequence 13 (genes listed for only part of it)
(1) Phosphoenolpyruvate + D-Erythrose 4-phosphate => 2-Dehydro-3-deoxy-D-arabino-heptonate 7-phosphate. Reaction R01826. No gene is listed for this step.
(2) 2-Dehydro-3-deoxy-D-arabino-heptonate 7-phosphate => 3-Dehydroquinate. Reaction R03083. No gene is listed for this step.
(3) 3-Dehydroquinate => 3-Dehydroshikimate. 3-Dehydroquinate <=> 3-Dehydroshikimate + H2O (R03084, EC 4.2.1.10). Catalysed by 3-dehydroquinate dehydratase I: aroD (MMKA1_16180).
(4) 3-Dehydroshikimate => Shikimate. Shikimate + NADP+ <=> 3-Dehydroshikimate + NADPH + H+ (R02413, EC 1.1.1.25). Catalysed by shikimate dehydrogenase: aroE (MMKA1_10350).
(5) Shikimate => Shikimate 3-phosphate. ATP + Shikimate <=> ADP + Shikimate 3-phosphate (R02412, EC 2.7.1.71). Catalysed by shikimate kinase: aroK (MMKA1_03280).
(6) Shikimate 3-phosphate => 5-O-(1-Carboxyvinyl)-3-phosphoshikimate. Phosphoenolpyruvate + Shikimate 3-phosphate <=> Orthophosphate + 5-O-(1-Carboxyvinyl)-3-phosphoshikimate (R03460, EC 2.5.1.19). Catalysed by 3-phosphoshikimate 1-carboxyvinyltransferase: aroA (MMKA1_13800).
(7) 5-O-(1-Carboxyvinyl)-3-phosphoshikimate => Chorismate. 5-O-(1-Carboxyvinyl)-3-phosphoshikimate <=> Chorismate + Orthophosphate (R01714, EC 4.2.3.5). Catalysed by chorismate synthase: aroC (MMKA1_15560).

## Reaction sequence 14
(1) Chorismate <=> Prephenate (R01715, EC 5.4.99.5). Catalysed by chorismate mutase: aroQ (MMKA1_06260).
(2) Prephenate => Phenylpyruvate. Prephenate <=> Phenylpyruvate + H2O + CO2 (R01373, EC 4.2.1.51). Catalysed by prephenate dehydratase: pheA (MMKA1_17570).
(3) Phenylpyruvate => L-Phenylalanine. L-Phenylalanine + 2-Oxoglutarate <=> Phenylpyruvate + L-Glutamate (R00694, EC 2.6.1.1, 2.6.1.9). Catalysed by aspartate aminotransferase: MMKA1_12510; histidinol-phosphate aminotransferase: hisC.

## Reaction sequence 15
(1) Chorismate => Prephenate. Reaction R01715 (aroQ), as in step 1 of reaction sequence 14.
(2) Prephenate => 3-(4-Hydroxyphenyl)pyruvate. Prephenate + NAD+ <=> 3-(4-Hydroxyphenyl)pyruvate + CO2 + NADH + H+ (R01728, EC 1.3.1.12). Catalysed by prephenate dehydrogenase: MMKA1_17400.
(3) 3-(4-Hydroxyphenyl)pyruvate => L-Tyrosine. L-Tyrosine + 2-Oxoglutarate <=> 3-(4-Hydroxyphenyl)pyruvate + L-Glutamate (R00734, EC 2.6.1.1, 2.6.1.9). Catalysed by aspartate aminotransferase: MMKA1_12510; histidinol-phosphate aminotransferase: hisC.

## Reaction sequence 16 (genes listed for only part of it)
(1) 3-Phospho-D-glycerate <=> 3-Phosphonooxypyruvate. 3-Phospho-D-glycerate + NAD+ <=> 3-Phosphonooxypyruvate + NADH + H+ (R01513, EC 1.1.1.95). Catalysed by D-3-phosphoglycerate dehydrogenase / 2-oxoglutarate reductase: serA (MMKA1_18180).
(2) 3-Phosphonooxypyruvate <=> O-Phospho-L-serine. Reaction R04173. No gene is listed for this step.
(3) O-Phospho-L-serine => L-Serine. O-Phospho-L-serine + H2O <=> L-Serine + Orthophosphate (R00582, EC 3.1.3.3). Catalysed by phosphoserine phosphatase: serB (MMKA1_05880).

## Further reactions
L-Homocysteine => L-Methionine. 5-Methyltetrahydropteroyltri-L-glutamate + L-Homocysteine <=> Tetrahydropteroyltri-L-glutamate + L-Methionine (R04405, EC 2.1.1.14). Catalysed by 5-methyltetrahydropteroyltriglutamate--homocysteine methyltransferase: metE (MMKA1_04200).
L-Methionine => S-Adenosyl-L-methionine. Orthophosphate + Diphosphate + S-Adenosyl-L-methionine <=> ATP + L-Methionine + H2O (R00177, EC 2.5.1.6). Catalysed by S-adenosylmethionine synthetase: mat (MMKA1_18720).
2-Oxoglutarate + Acetyl-CoA => (R)-2-Hydroxybutane-1,2,4-tricarboxylate. Acetyl-CoA + H2O + 2-Oxoglutarate <=> (R)-2-Hydroxybutane-1,2,4-tricarboxylate + CoA (R00271, EC 2.3.3.14). Catalysed by methanogen homocitrate synthase: cimA (MMKA1_01580).
(R)-2-Hydroxybutane-1,2,4-tricarboxylate => (Z)-But-1-ene-1,2,4-tricarboxylate. (R)-2-Hydroxybutane-1,2,4-tricarboxylate <=> (Z)-But-1-ene-1,2,4-tricarboxylate + H2O (R03444, EC 4.2.1.114). Catalysed by methanogen homoaconitase large subunit: leuD (MMKA1_17030); methanogen homoaconitase small subunit: leuD (MMKA1_04000).
(Z)-But-1-ene-1,2,4-tricarboxylate => Homoisocitrate. Homoisocitrate <=> (Z)-But-1-ene-1,2,4-tricarboxylate + H2O (R04371, EC 4.2.1.114). Catalysed by methanogen homoaconitase large subunit: leuD; methanogen homoaconitase small subunit: leuD.
(R)-2-Hydroxybutane-1,2,4-tricarboxylate <=> Homoisocitrate (R09720, EC 4.2.1.114). Catalysed by methanogen homoaconitase large subunit: leuD; methanogen homoaconitase small subunit: leuD.
Homoisocitrate => 2-Oxoadipate. Homoisocitrate + NAD+ <=> 2-Oxoadipate + CO2 + NADH + H+ (R01934, EC 1.1.1.87). Catalysed by methanogen homoisocitrate dehydrogenase: aksF (MMKA1_09750).
D-Fructose 1,6-bisphosphate <=> D-Glyceraldehyde 3-phosphate. D-Fructose 1,6-bisphosphate <=> Glycerone phosphate + D-Glyceraldehyde 3-phosphate (R01068, EC 4.1.2.13). Catalysed by fructose 1,6-bisphosphate aldolase/phosphatase: fbpA (MMKA1_03240); fructose-bisphosphate aldolase / 6-deoxy-5-ketofructose 1-phosphate synthase: fba (MMKA1_03000); fructose-bisphosphate aldolase / 2-amino-3,7-dideoxy-D-threo-hept-6-ulosonate synthase: MMKA1_07380.
L-Arogenate => L-Phenylalanine. L-Arogenate <=> L-Phenylalanine + H2O + CO2 (R00691, EC 4.2.1.51). Catalysed by prephenate dehydratase: pheA.
D-Ribose 5-phosphate => 5-Phospho-alpha-D-ribose 1-diphosphate. ATP + D-Ribose 5-phosphate <=> AMP + 5-Phospho-alpha-D-ribose 1-diphosphate (R01049, EC 2.7.6.1). Catalysed by ribose-phosphate pyrophosphokinase: prs (MMKA1_04290).
Pyruvate => Oxaloacetate. ATP + Pyruvate + HCO3- <=> ADP + Orthophosphate + Oxaloacetate (R00344, EC 6.4.1.1). Catalysed by pyruvate carboxylase subunit A: pycA (MMKA1_03490); pyruvate carboxylase subunit B: pycB (MMKA1_03480).
3-Methyl-2-oxobutanoic acid => alpha-Isopropylmalate. alpha-Isopropylmalate + CoA <=> Acetyl-CoA + 3-Methyl-2-oxobutanoic acid + H2O (R01213, EC 2.3.3.13). Catalysed by 2-isopropylmalate synthase: leuA (MMKA1_12420).
alpha-Isopropylmalate => (2R,3S)-3-Isopropylmalate. (2R,3S)-3-Isopropylmalate <=> alpha-Isopropylmalate (R10170, EC 4.2.1.33). Catalysed by 3-isopropylmalate/(R)-2-methylmalate dehydratase large subunit: leuC; 3-isopropylmalate/(R)-2-methylmalate dehydratase small subunit: leuD.
(2R,3S)-3-Isopropylmalate => 4-Methyl-2-oxopentanoate. (2R,3S)-3-Isopropylmalate + NAD+ <=> 4-Methyl-2-oxopentanoate + CO2 + NADH + H+ (R10052, EC 1.1.1.85). Catalysed by 3-isopropylmalate dehydrogenase: leuB.
L-Aspartate <=> Oxaloacetate. L-Aspartate + 2-Oxoglutarate <=> Oxaloacetate + L-Glutamate (R00355, EC 2.6.1.1). Catalysed by aspartate aminotransferase: MMKA1_12510.
L-Aspartate => L-Asparagine. ATP + L-Aspartate + L-Glutamine + H2O <=> AMP + Diphosphate + L-Asparagine + L-Glutamate (R00578, EC 6.3.5.4). Catalysed by asparagine synthase (glutamine-hydrolysing): asnB (MMKA1_10160).
L-Glutamate => L-Glutamine. ATP + L-Glutamate + Ammonia <=> ADP + Orthophosphate + L-Glutamine (R00253, EC 6.3.1.2). Catalysed by glutamine synthetase: glnA (MMKA1_13810).
D-Fructose 6-phosphate <=> D-Fructose 1,6-bisphosphate. ADP + D-Fructose 6-phosphate <=> AMP + D-Fructose 1,6-bisphosphate (R05805, EC 2.7.1.146). Catalysed by ADP-dependent phosphofructokinase/glucokinase: pfkC (MMKA1_15210).
L-Histidinol => L-Histidine. L-Histidinol + 2 NAD+ + H2O <=> L-Histidine + 2 NADH + 2 H+ (R01158, EC 1.1.1.23). Catalysed by histidinol dehydrogenase: hisD.
L-Leucine <=> 4-Methyl-2-oxopentanoate. L-Leucine + 2-Oxoglutarate <=> 4-Methyl-2-oxopentanoate + L-Glutamate (R01090, EC 2.6.1.42). Catalysed by branched-chain amino acid aminotransferase: ilvE.

The pathway described above: Biosynthesis of amino acids - Methanococcus maripaludis KA1
KEGG pathway mmak01230
Class: Pathway map

This map presents a modular architecture of the biosynthesis pathways of twenty amino acids, which may be viewed as consisting of the core part and its extensions. The core part is the KEGG module for conversion of three-carbon compounds from glyceraldehyde-3P to pyruvate, together with the pathways around serine and glycine. This KEGG module is the most conserved one in the KEGG MODULE database and is found in almost all the completely sequenced genomes. The extensions are the pathways containing the reaction modules RM001, RM033, RM032, and RM002 for biosynthesis of branched-chain amino acids (left) and basic amino acids (bottom), and the pathways for biosynthesis of histidine and aromatic amino acids (top right). It is interesting to note that the so-called essential amino acids that cannot be synthesized in human and other organisms generally appear in these extensions. Furthermore, the bottom extension of basic amino acids appears to be most divergent containing multiple pathways for lysine biosynthesis and multiple gene sets for arginine biosynthesis.

## Modules complete in this genome
Lysine biosynthesis, DAP aminotransferase pathway, aspartate => lysine (M00527)
Valine/isoleucine biosynthesis, pyruvate => valine / 2-oxobutanoate => isoleucine (M00019)
Tryptophan biosynthesis, chorismate => tryptophan (M00023)
Ornithine biosynthesis, glutamate => ornithine (M00028)
Glycolysis, core module involving three-carbon compounds (M00002)
PRPP biosynthesis, ribose-5P => PRPP (M00005)
Pentose phosphate pathway, non-oxidative phase, fructose-6P => ribose-5P (M00007)
Threonine biosynthesis, aspartate => homoserine => threonine (M00018)
Isoleucine biosynthesis, pyruvate => 2-oxobutanoate (M00535)
2-Oxocarboxylic acid chain extension, 2-oxoglutarate => 2-oxoadipate => 2-oxopimelate => 2-oxosuberate (M00608)
Pentose phosphate pathway, archaea, fructose-6P => ribose-5P (M00580)
Leucine biosynthesis, 2-oxoisovalerate => 2-oxoisocaproate (M00432)
Arginine biosynthesis, ornithine => arginine (M00844)
